Pathway: Methane metabolism - Staphylococcus aureus subsp. aureus HO 5096 0412 (MRSA)
KEGG pathway sux00680
Organism: Staphylococcus aureus subsp. aureus HO 5096 0412 (MRSA) (Prokaryotes > Bacteria > Bacilli > Staphylococcus)
The steps and any description are KEGG's general ones. This genome's genes are matched to them by orthology.
Class: Metabolism > Energy metabolism

Methane is metabolized principally by methanotrophs and methanogens in the global carbon cycle. Methanotrophs consume methane as the only source of carbon, while methanogens produce methane as a metabolic byproduct. Methylotrophs, which are microorganisms that can obtain energy for growth by oxidizing one-carbon compounds, such as methanol and methane, are situated between methanotrophs and methanogens. Methanogens can obtain energy for growth by converting a limited number of substrates to methane under anaerobic conditions. Three types of methanogenic pathways are known: CO2 to methane, methanol to methane, and acetate to methane. Methanogens use 2-mercaptoethanesulfonate (CoM; coenzyme M) as the terminal methyl carrier in methanogenesis and have four enzymes for CoM biosynthesis. Coenzyme B-Coenzyme M heterodisulfide reductase (Hdr), requiring for the final reaction steps of methanogenic pathway, is divided into two types: cytoplasmic HdrABC in most methanogens and membrane-bound HdrED in Methanosarcina species. In methanotrophs and methyltrophs methane is oxidized to form formaldehyde, which is at the diverging point for further oxidation to CO2 for energy source and assimilation for biosynthesis. There are three pathways that convert formaldehyde to C2 or C3 compounds: serine pathway, ribulose monophosphate pathway, and xylulose monophosphate pathway. The first two pathways are found in prokaryotes and the third is found in yeast. As a special case of methylotrophs, various amines can be used as carbon sources in trimethylamine metabolism.

## Formaldehyde assimilation, ribulose monophosphate pathway (module M00345, complete in this genome)
1) D-Ribulose 5-phosphate + Formaldehyde <=> D-arabino-Hex-3-ulose 6-phosphate (R05338, EC 4.1.2.43). Catalysed by 3-hexulose-6-phosphate synthase: SAEMRSA15_04970.
2) D-arabino-Hex-3-ulose 6-phosphate <=> D-Fructose 6-phosphate (R05339, EC 5.3.1.27). Catalysed by 6-phospho-3-hexuloisomerase: SAEMRSA15_04980.
3) D-Fructose 6-phosphate => D-Fructose 1,6-bisphosphate. ATP + D-Fructose 6-phosphate <=> ADP + D-Fructose 1,6-bisphosphate (R00756, EC 2.7.1.11). Catalysed by 6-phosphofructokinase 1: pfkA (SAEMRSA15_16080).
4) D-Fructose 1,6-bisphosphate <=> D-Glyceraldehyde 3-phosphate. D-Fructose 1,6-bisphosphate <=> Glycerone phosphate + D-Glyceraldehyde 3-phosphate (R01068, EC 4.1.2.13). Catalysed by fructose-bisphosphate aldolase, class I: fda (SAEMRSA15_25100); fructose-bisphosphate aldolase, class II: SAEMRSA15_20330.

## Further reactions
  Glycine => L-Serine. 5,10-Methylenetetrahydrofolate + Glycine + H2O <=> Tetrahydrofolate + L-Serine (R00945, EC 2.1.2.1). Catalysed by glycine hydroxymethyltransferase: glyA (SAEMRSA15_20210).
  2-Phospho-D-glycerate <=> Phosphoenolpyruvate. 2-Phospho-D-glycerate <=> Phosphoenolpyruvate + H2O (R00658, EC 4.2.1.11). Catalysed by enolase 1/2/3: eno (SAEMRSA15_07030).
  Acetate <=> Acetyl phosphate. ATP + Acetate <=> ADP + Acetyl phosphate (R00315, EC 2.7.2.1). Catalysed by acetate kinase: ackA (SAEMRSA15_16200).
  Acetyl phosphate <=> Acetyl-CoA. Acetyl-CoA + Orthophosphate <=> CoA + Acetyl phosphate (R00230, EC 2.3.1.8). Catalysed by phosphate acetyltransferase: pta (SAEMRSA15_05160).
  Acetate <=> Acetyl-CoA. ATP + Acetate + CoA <=> AMP + Diphosphate + Acetyl-CoA (R00235, EC 6.2.1.1). Catalysed by acetyl-CoA synthetase: SAEMRSA15_25130.
  D-Fructose 1,6-bisphosphate => D-Fructose 6-phosphate. D-Fructose 1,6-bisphosphate + H2O <=> D-Fructose 6-phosphate + Orthophosphate (R00762, EC 3.1.3.11). Catalysed by fructose-1,6-bisphosphatase III: SAEMRSA15_24140.
  3-Phospho-D-glycerate => 3-Phosphonooxypyruvate. 3-Phospho-D-glycerate + NAD+ <=> 3-Phosphonooxypyruvate + NADH + H+ (R01513, EC 1.1.1.95). Catalysed by D-3-phosphoglycerate dehydrogenase / 2-oxoglutarate reductase: SAEMRSA15_16320.
  L-Serine => 5,10-Methylenetetrahydromethanopterin. L-Serine + 5,6,7,8-Tetrahydromethanopterin <=> 5,10-Methylenetetrahydromethanopterin + Glycine + H2O (R09099, EC 2.1.2.1). Catalysed by glycine hydroxymethyltransferase: glyA.
  2-Phospho-D-glycerate <=> 3-Phospho-D-glycerate (R01518, EC 5.4.2.11, 5.4.2.12). Catalysed by 2,3-bisphosphoglycerate-dependent phosphoglycerate mutase: SAEMRSA15_03290, SAEMRSA15_23150; 2,3-bisphosphoglycerate-independent phosphoglycerate mutase: pgm (SAEMRSA15_07020).
  Formate => CO2. Formate + NAD+ <=> H+ + CO2 + NADH (R00519, EC 1.17.1.9). Catalysed by formate dehydrogenase major subunit: SAEMRSA15_22070.

## Other genes on the map
  acsA (SAEMRSA15_16410): acetyl-coenzyme

## Modules complete in this genome
  Formaldehyde assimilation, ribulose monophosphate pathway (M00345)
